# Cardiolipin Biosynthesis CL(a-13:0/a-17:0/i-19:0/25:0) (SMP0546210)

Organism: Bos taurus
Category: Metabolite Pathway / Metabolic
Propagated by homology from SMP0366464

## Description
Cardiolipin (CL) is an important component of the inner mitochondrial membrane where it constitutes about 20% of the total lipid composition. It is essential for the optimal function of numerous enzymes that are involved in mitochondrial energy metabolism (Wikipedia). Cardiolipin biosynthesis occurs mainly in the mitochondria, but there also exists an alternative synthesis route for CDP-diacylglycerol that takes place in the endoplasmic reticulum. This second route may supplement this pathway. All membrane-localized enzymes are coloured dark green in the image. First, dihydroxyacetone phosphate (or glycerone phosphate) from glycolysis is used by the cytosolic enzyme glycerol-3-phosphate dehydrogenase [NAD(+)] to synthesize sn-glycerol 3-phosphate. Second, the mitochondrial outer membrane enzyme glycerol-3-phosphate acyltransferase esterifies an acyl-group to the sn-1 position of sn-glycerol 3-phosphate to form 1-acyl-sn-glycerol 3-phosphate (lysophosphatidic acid or LPA). Third, the enzyme 1-acyl-sn-glycerol-3-phosphate acyltransferase converts LPA into phosphatidic acid (PA or 1,2-diacyl-sn-glycerol 3-phosphate) by esterifying an acyl-group to the sn-2 position of the glycerol backbone. PA is then transferred to the inner mitochondrial membrane to continue cardiolipin synthesis. Fourth, magnesium-dependent phosphatidate cytidylyltransferase catalyzes the conversion of PA into CDP-diacylglycerol. Fifth, CDP-diacylglycerol--glycerol-3-phosphate 3-phosphatidyltransferase synthesizes phosphatidylglycerophosphate (PGP). Sixth, phosphatidylglycerophosphatase and protein-tyrosine phosphatase dephosphorylates PGP to form phosphatidylglycerol (PG). Last, cardiolipin synthase catalyzes the synthesis of cardiolipin by transferring a phosphatidyl group from a second CDP-diacylglycerol to PG. It requires a divalent metal cation cofactor.

## Proteins
Glycerol-3-phosphate dehydrogenase [NAD(+)], cytoplasmic (GPD1, Q5EA88); Glycerol-3-phosphate dehydrogenase [NAD(+)], cytoplasmic (GPD1, Q2HJE6); Phosphatidate cytidylyltransferase 2 (CDS2, A0JNC1); CDP-diacylglycerol--glycerol-3-phosphate 3-phosphatidyltransferase, mitochondrial (PGS1, Q2KJ28); Glycerol-3-phosphate acyltransferase; 1-Acyl-sn-glycerol-3-phosphate acyltransferase epsilon; Phosphatidylglycerophosphatase and protein-tyrosine phosphatase 1; Cardiolipin synthase

## Genes in the diagram
GPAM, AGPAT4, PTPMT1, CRLS1

## Metabolites
Anteisoheptadecanoyl-CoA; Anteisotridecanoyl-CoA; CDP-DG(a-13:0/a-17:0); Coenzyme A; Cytidine monophosphate; Cytidine triphosphate; Dihydroxyacetone phosphate; Glycerol 3-phosphate; Hydrogen Ion; LysoPA(a-13:0/0:0); NAD; NADH; PA(a-13:0/a-17:0); PG(16:0/16:0); PGP(a-13:0/a-17:0); Phosphate; Pyrophosphate; Water

## Reactions among these elements
1. Dihydroxyacetone phosphate + NADH => Glycerol 3-phosphate + NAD; enzyme: Glycerol-3-phosphate dehydrogenase [NAD(+)], cytoplasmic (GPD1)
2. Anteisotridecanoyl-CoA + Glycerol 3-phosphate => Coenzyme A + LysoPA(a-13:0/0:0); enzyme: Glycerol-3-phosphate acyltransferase
3. LysoPA(a-13:0/0:0) + Anteisoheptadecanoyl-CoA => PA(a-13:0/a-17:0) + Coenzyme A; enzyme: 1-Acyl-sn-glycerol-3-phosphate acyltransferase epsilon
4. Cytidine triphosphate + PA(a-13:0/a-17:0) => Pyrophosphate + CDP-DG(a-13:0/a-17:0); enzyme: Phosphatidate cytidylyltransferase 2
5. CDP-DG(a-13:0/a-17:0) + Glycerol 3-phosphate => PGP(a-13:0/a-17:0) + Cytidine monophosphate; enzyme: CDP-diacylglycerol--glycerol-3-phosphate 3-phosphatidyltransferase, mitochondrial

## References
PMID 16305752, PMID 16276094, PMID 19393038